Purine metabolism in Homo sapiens
Subsystem of blankName (QuantitativeBiology/ai-hackathon-humangem), a genome-scale metabolic model of Homo sapiens. It holds 109 reactions and 136 genes.

1. ADP phosphohydrolase (MAR03998), EC 3.6.1.5, 3.6.1.6
   ADP + H2O → AMP + H+ + Pi  (cytosol)
   Genes: ENTPD2 or ENTPD1 or ENTPD3 or CANT1 or ENTPD5 or ENTPD8 or ENTPD4 or ENTPD6
   Evidence: PMID 11278936

2. ATP diphosphate-lyase (cyclizing (MAR04000), EC 4.6.1.1, 4.6.1.2
   ATP → cAMP + PPi  (cytosol)
   Genes: (GUCY1B1 and GUCY1A1) or GUCY2C or ADCY2 or GUCY2F or ADCY7 or ADCY4 or GUCY2D or ADCY3 or ADCY10 or GUCY1A2 or ADCY8 or NPR2 or ADCY9 or ADCY1 or NPR1 or ADCY5 or ADCY6
   Evidence: PMID 10966920, 15659711

3. adenosine 3',5'-phosphate 5'-nucleotidohydrolase (MAR04014), EC 3.1.4.17
   cAMP + H2O → AMP + H+  (cytosol)
   Genes: PDE4A or PDE8A or PDE6C or PDE4C or PDE10A or PDE8B or PDE4D or PDE1A or PDE1B or PDE11A or PDE6A or PDE6B or PDE5A or PDE6H or PDE3B or PDE1C or PDE9A or PDE7B or PDE3A or PDE4B or PDE6G or PDE2A or PDE7A
   Evidence: PMID 10441464, 11368177, 14604994, 17324123, 3007144

4. ATP:AMP phosphotransferase (MAR04002), EC 2.7.4.3
   2 ADP ⇌ AMP + ATP  (cytosol)
   Genes: AK2 or AK6 or AK1 or AK7 or AK3 or AK5 or AK9 or AK4 or AK8 or TAF9
   Evidence: PMID 16798851, 1969292, 211388, 6182143, 6244157

5. ATP:AMP phosphotransferase (MAR04004), EC 2.7.4.3
   2 ADP ⇌ AMP + ATP  (mitochondria)
   Genes: AK2 or AK6 or AK1 or AK7 or AK3 or AK5 or AK9 or AK4 or AK8 or TAF9
   Evidence: PMID 16798851, 1969292, 211388, 6182143, 6244157

6. adenosine 5'-monophosphate phosphohydrolase (MAR04010), EC 3.1.3.5
   AMP + H2O → adenosine + Pi  (cytosol)
   Genes: ACP3 or NT5C2 or NT5C1A or NT5C3A or NT5C or NT5E or NT5C3B or RBAK or NT5C1B or NT5M
   Evidence: PMID 1550832

7. ATP:adenosine 5'-phosphotransferase (MAR04012), EC 2.7.1.20, 2.7.1.74
   adenosine + ATP → ADP + AMP + H+  (cytosol)
   Genes: ADK or DCK
   Evidence: PMID 132087, 3030413, 6315069

8. Adenosine aminohydrolase (MAR04481), EC 3.5.4.4
   adenosine + H2O → inosine + NH3  (cytosol)
   Genes: ADA2 or ADA
   Evidence: PMID 15016824

9. inosine:phosphate alpha-D-ribosyltransferase (MAR04574), EC 2.4.2.1
   inosine + Pi ⇌ hypoxanthine + ribose-1-phosphate  (cytosol)
   Genes: PNP
   Evidence: PMID 2301, 37803

10. IMP:diphosphate phospho-D-ribosyltransferase (MAR04418), EC 2.4.2.8
   hypoxanthine + PRPP → IMP + PPi  (cytosol)
   Genes: HPRT1
   Evidence: PMID 16861950

11. IMP 1,2-hydrolase (decyclizing) (MAR04038), EC 3.5.4.10
   FAICAR ⇌ H2O + IMP  (cytosol)
   Genes: ATIC
   Evidence: PMID 8567683, 9332377

12. IMP:NAD+ oxidoreductase (MAR04040), EC 1.1.1.205
   H2O + IMP + NAD+ → H+ + NADH + xanthosine-5-phosphate  (cytosol)
   Genes: IMPDH1 or IMPDH2
   Evidence: PMID 4371273

13. Xanthosine-5'-phosphate:L-glutamine amido-ligase (AMP-forming) (MAR04046), EC 6.3.5.2
   ATP + glutamine + H2O + xanthosine-5-phosphate → AMP + glutamate + GMP + 2 H+ + PPi  (cytosol)
   Genes: GMPS
   Evidence: PMID 3436958, 6260205, 8089153

14. ATP:GMP phosphotransferase (MAR04020), EC 2.7.4.8
   ADP + GDP ⇌ ATP + GMP  (cytosol)
   Genes: GUK1
   Evidence: PMID 8663313

15. inosine-5'-phosphate:NADP+ oxidoreductase (aminating) (MAR04419), EC 1.7.1.7
   GMP + H+ + NADPH → IMP + NADP+ + NH3  (cytosol)
   Genes: GMPR2 or GMPR
   Evidence: PMID 12009299, 12669231

16. IMP:L-aspartate ligase (GDP-forming) (MAR04042), EC 6.3.4.4
   aspartate + GTP + IMP → adenylosuccinate + GDP + 2 H+ + Pi  (cytosol)
   Genes: ADSS2 or ADSS1
   Evidence: PMID 1592113

17. N6-(1,2-dicarboxyethyl)AMP AMP-lyase (fumarate-forming) (MAR04412), EC 4.3.2.2
   AMP + fumarate ⇌ adenylosuccinate  (cytosol)
   Genes: TNRC6B or ADSL
   Evidence: PMID 1872474

18. inosine 5'-monophosphate phosphohydrolase (MAR04417), EC 3.1.3.5
   H2O + IMP → inosine + Pi  (cytosol)
   Genes: ACP3 or NT5C2 or NT5C1A or NT5C3A or NT5C or NT5E or NT5C3B or RBAK or NT5C1B or NT5M
   Evidence: PMID 11690631, 7999131

19. Insosine Kinase (MAR08975)
   ATP + inosine → ADP + H+ + IMP  (cytosol)

20. guanosine 5'-monophosphate phosphohydrolase (MAR04449), EC 3.1.3.5
   GMP + H2O → guanosine + Pi  (cytosol)
   Genes: ACP3 or NT5C2 or NT5C1A or NT5C3A or NT5C or NT5E or NT5C3B or RBAK or NT5C1B or NT5M
   Evidence: PMID 10899995

21. guanosine:phosphate alpha-D-ribosyltransferase (MAR04651), EC 2.4.2.15, 2.4.2.1
   guanosine + Pi ⇌ guanine + ribose-1-phosphate  (cytosol)
   Genes: PNP
   Evidence: PMID 2301, 37803

22. GMP:diphosphate 5-phospho-alpha-D-ribosyltransferase (MAR04452), EC 2.4.2.8
   guanine + PRPP → GMP + PPi  (cytosol)
   Genes: HPRT1
   Evidence: PMID 15178494, 17081813, 7402756

23. Guanine aminohydrolase (MAR04518), EC 3.5.4.3
   guanine + H2O → NH3 + xanthine  (cytosol)
   Genes: GDA
   Evidence: PMID 10348987, 14342518, 16742482, 4821397, 4822729, 950009

24. xanthine:NAD+ oxidoreductase (MAR04646), EC 1.17.1.4
   H2O + NAD+ + xanthine → H+ + NADH + urate  (cytosol)
   Genes: XDH
   Evidence: PMID 11246119, 12632927

25. MAR06602, EC 1.11.1.7
   H2O2 + urate ⇌ alloxan + 2 H+ + urea  (cytosol)
   Genes: PRDX6 or EPX or PXDN or LPO
   Evidence: PMID 10600166

26. MAR06605
   H2O + urate radical ⇌ hydroxide + urate  (cytosol)
   Evidence: PMID 8325534

27. MAR06606
   ascorbate + urate radical ⇌ monodehydroascorbate + urate  (cytosol)
   Evidence: PMID 8325534

28. MAR06607
   H2O + urate radical ⇌ hydroxyl radical + urate  (cytosol)

29. urate:oxygen oxidoreductase (MAR06611), EC 1.7.3.3
   H2O + O2 + urate ⇌ 5-hydroxyisourate + H2O2  (cytosol)

30. MAR06610
   5-hydroxyisourate + H2O → allantoin + CO2  (cytosol)
   Evidence: PMID 8248161, 11342423

31. (S)-allantoin amidohydrolase (MAR06609), EC 3.5.2.5
   allantoin + H2O ⇌ allantoate + H+  (cytosol)
   Evidence: PMID 11342423, 8248161

32. Allantoate amidinohydrolase (MAR06601), EC 3.5.3.4
   allantoate + H2O → urea + ureidoglycolate  (cytosol)
   Genes: ALLC

33. MAR03167, EC 2.5.1.18
   urate → H+ + urate radical  (cytosol)
   Evidence: PMID 8325534

34. Xanthine:oxygen oxidoreductase (MAR04649), EC 1.17.3.2
   H2O + O2 + xanthine → H2O2 + urate  (cytosol)
   Genes: XDH
   Evidence: PMID 16087479, 1643670, 16756494, 18600557, 8343533

35. xanthosine:orthophosphate ribosyltransferase (MAR04663), EC 2.4.2.1
   Pi + xanthosine ⇌ ribose-1-phosphate + xanthine  (cytosol)
   Genes: PNP
   Evidence: PMID 2301, 37803

36. XMP:pyrophosphate phosphoribosyltransferase (MAR04664), EC 2.4.2.22
   PRPP + xanthine → PPi + xanthosine-5-phosphate  (cytosol)
   Genes: HPRT1

37. Xanthosine-5'-phosphate:ammonia ligase (AMP-forming) (MAR04453), EC 6.3.4.1
   ATP + NH3 + xanthosine-5-phosphate → AMP + GMP + H+ + PPi  (cytosol)
   Genes: GMPS
   Evidence: PMID 6260205, 6698284, 7559506, 7706277, 8089153

38. xanthosine 5'-phosphate phosphohydrolase (MAR04705), EC 3.1.3.5
   H2O + xanthosine-5-phosphate → Pi + xanthosine  (cytosol)
   Genes: ACP3 or NT5C2 or NT5C1A or NT5C3A or NT5C or NT5E or NT5C3B or RBAK or NT5C1B or NT5M
   Evidence: PMID 11690631, 17405878, 6284244, 7999131

39. Deoxyguanosine:orthophosphate ribosyltransferase (MAR04603), EC 2.4.2.1, 2.4.2.4
   2-deoxy-D-ribose-1-phosphate + guanine ⇌ deoxyguanosine + Pi  (cytosol)
   Genes: PNP
   Evidence: PMID 2301, 37803

40. ATP:deoxyguanosine 5'-phosphotransferase (MAR04600), EC 2.7.1.113
   ATP + deoxyguanosine → ADP + dGMP + H+  (cytosol)
   Genes: DGUOK
   Evidence: PMID 15748706

41. 2'-deoxyguanosine 5'-monophosphate phosphohydrolase (MAR04602), EC 3.1.3.5
   dGMP + H2O → deoxyguanosine + Pi  (cytosol)
   Genes: ACP3 or NT5C2 or NT5C1A or NT5C3A or NT5C or NT5E or NT5C3B or RBAK or NT5C1B or NT5M
   Evidence: PMID 11690631, 17405878, 6284244, 7999131

42. ATP:dGMP phosphotransferase (MAR05353), EC 2.7.4.8
   ADP + dGDP ⇌ ATP + dGMP  (cytosol)
   Genes: GUK1
   Evidence: PMID 164875, 211390, 3024975, 4307347, 5552394

43. hypoxanthine:NAD+ oxidoreductase (MAR04519), EC 1.17.1.4
   H2O + hypoxanthine + NAD+ → H+ + NADH + xanthine  (cytosol)
   Genes: XDH
   Evidence: PMID 2713424, 8248161

44. Hypoxanthine:oxygen oxidoreductase (MAR04520), EC 1.17.3.2
   H2O + hypoxanthine + O2 → H2O2 + xanthine  (cytosol)
   Genes: XDH
   Evidence: PMID 11993848, 1643670, 3010873, 8343533

45. Deoxyinosine:orthophosphate ribosyltransferase (MAR04709), EC 2.4.2.1, 2.4.2.4
   2-deoxy-D-ribose-1-phosphate + hypoxanthine ⇌ deoxyinosine + Pi  (cytosol)
   Genes: PNP
   Evidence: PMID 2301, 37803

46. Adenosine Kinase (MAR07754)
   adenosine + GTP → AMP + GDP + H+  (cytosol)
   Evidence: PMID 16816105, 17403938

47. Adenosine Kinase (MAR07803)
   adenosine + dGTP → AMP + dGDP + H+  (cytosol)
   Evidence: PMID 16816105, 17403938

48. dGTP:pyruvate 2-O-phosphotransferase (MAR04573), EC 2.7.1.40
   dGDP + H+ + PEP → dGTP + pyruvate  (cytosol)
   Genes: PKM or PKLR
   Evidence: PMID 1009117, 7154942

49. ATP:dGDP phosphotransferase (MAR04570), EC 2.7.4.6
   ADP + dGTP ⇌ ATP + dGDP  (cytosol)
   Genes: NME3 or NME4 or NME7 or NME6 or NME1 or NME2
   Evidence: PMID 11768308, 2546816, 2832402

50. adenosine 5'-monophosphate phosphohydrolase (MAR04081), EC 3.1.3.5
   AMP + H2O → adenosine + Pi  (extracellular)
   Genes: ACP3 or NT5C2 or NT5C1A or NT5C3A or NT5C or NT5E or NT5C3B or RBAK or NT5C1B or NT5M
   Evidence: PMID 1550832

51. Adenosine aminohydrolase (MAR04482), EC 3.5.4.4
   adenosine + H2O → inosine + NH3  (extracellular)
   Genes: ADA2 or ADA
   Evidence: PMID 15016824

52. adenosine 5'-monophosphate phosphohydrolase (MAR04082), EC 3.1.3.5
   AMP + H2O → adenosine + Pi  (mitochondria)
   Genes: ACP3 or NT5C2 or NT5C1A or NT5C3A or NT5C or NT5E or NT5C3B or RBAK or NT5C1B or NT5M
   Evidence: PMID 1550832

53. GTP diphosphate-lyase (cyclizing (MAR04022), EC 4.6.1.1, 4.6.1.2
   GTP → cGMP + PPi  (cytosol)
   Genes: (GUCY1B1 and GUCY1A1) or GUCY2C or ADCY2 or GUCY2F or ADCY7 or ADCY4 or GUCY2D or ADCY3 or ADCY10 or GUCY1A2 or ADCY8 or NPR2 or ADCY9 or ADCY1 or NPR1 or ADCY5 or ADCY6
   Evidence: PMID 11952099

54. Guanosine 3',5'-cyclic phosphate 5'-nucleotidohydrolase (MAR04048), EC 3.1.4.17, 3.1.4.35
   cGMP + H2O → GMP + H+  (cytosol)
   Genes: PDE4A or PDE8A or PDE6C or PDE4C or PDE10A or PDE8B or PDE4D or PDE1A or PDE1B or PDE11A or PDE6A or PDE6B or PDE5A or PDE6H or PDE3B or PDE1C or PDE9A or PDE7B or PDE3A or PDE4B or PDE6G or PDE2A or PDE7A
   Evidence: PMID 14604994

55. AMP aminohydrolase (MAR04080), EC 3.5.4.17, 3.5.4.6
   AMP + H2O → IMP + NH3  (cytosol)
   Genes: AMPD2 or AMPD1 or AMPD3
   Evidence: PMID 12482028, 7034783

56. AMP:diphosphate phospho-D-ribosyltransferase (MAR04085), EC 2.4.2.7
   adenine + PRPP → AMP + PPi  (cytosol)
   Genes: APRT
   Evidence: PMID 6778226, 692402

57. AMP:diphosphate phospho-D-ribosyltransferase (MAR04086), EC 2.4.2.7
   adenine + PRPP → AMP + PPi  (extracellular)
   Genes: APRT
   Evidence: PMID 6778226, 692402

58. GDP phosphohydrolase (MAR04134), EC 3.6.1.5, 3.6.1.6, 3.6.1.42
   GDP + H2O → GMP + H+ + Pi  (extracellular)
   Genes: ENTPD2 or ENTPD1 or ENTPD3 or CANT1 or ENTPD5 or ENTPD8 or ENTPD4 or ENTPD6
   Evidence: PMID 8529670

59. guanosine 5'-monophosphate phosphohydrolase (MAR04450), EC 3.1.3.5
   GMP + H2O → guanosine + Pi  (extracellular)
   Genes: ACP3 or NT5C2 or NT5C1A or NT5C3A or NT5C or NT5E or NT5C3B or RBAK or NT5C1B or NT5M
   Evidence: PMID 10899995

60. ATP:GMP phosphotransferase (MAR04135), EC 2.7.4.8
   ADP + GDP ⇌ ATP + GMP  (mitochondria)
   Genes: GUK1
   Evidence: PMID 8663313

61. ATP:guanosine 5'-phosphotransferase (MAR04451), EC 2.7.1.73
   ADP + GMP + H+ → ATP + guanosine  (mitochondria)

62. GTP diphosphohydrolase (diphosphate-forming) (MAR04168), EC 3.6.1.19, 3.6.1.8
   GTP + H2O → GMP + H+ + PPi  (cytosol)
   Genes: ITPA
   Evidence: PMID 11278832, 4310599

63. GTP:pyruvate 2-O-phosphotransferase (MAR04171), EC 2.7.1.40
   GDP + H+ + PEP → GTP + pyruvate  (cytosol)
   Genes: PKM or PKLR
   Evidence: PMID 1009117, 7154942

64. ITP phosphohydrolase (MAR04290), EC 3.6.1.5
   H2O + ITP → H+ + IDP + Pi  (extracellular)
   Genes: ENTPD1 or ENTPD3 or ENTPD8
   Evidence: PMID 15652174, 16752921, 17095758

65. 5-phosphoribosylamine:diphosphate phospho-alpha-D-ribosyltransferase (glutamate-amidating) (MAR04406), EC 2.4.2.14
   glutamine + H2O + PRPP → 5-phosphoribosylamine + glutamate + PPi  (cytosol)
   Genes: PPAT
   Evidence: PMID 447621, 8380692

66. 5-Phospho-D-ribosylamine:glycine ligase (ADP-forming) (MAR04799), EC 6.3.4.13
   5-phosphoribosylamine + ATP + glycine → ADP + GAR + H+ + Pi  (cytosol)
   Genes: GART
   Evidence: PMID 8299947

67. ITP:D-glucose 6-phosphotransferase (MAR04486), EC 2.7.1.1
   glucose + ITP → glucose-6-phosphate + H+ + IDP  (cytosol)
   Genes: HKDC1 or HK1 or HK2 or HK3
   Evidence: PMID 16906315, 7061426, 7150652, 8717435

68. ATP:IDP phosphotransferase (MAR04291), EC 2.7.4.6
   ADP + ITP ⇌ ATP + IDP  (cytosol)
   Genes: NME3 or NME4 or NME7 or NME6 or NME1 or NME2
   Evidence: PMID 11768308

69. ITP:D-fructose 6-phosphotransferase (MAR04488), EC 2.7.1.1
   fructose + ITP → fructose-6-phosphate + H+ + IDP  (cytosol)
   Genes: HKDC1 or HK1 or HK2 or HK3
   Evidence: PMID 16906315, 7061426, 7150652, 8717435

70. ITP:D-mannose 6-phosphotransferase (MAR04492), EC 2.7.1.1
   ITP + mannose → H+ + IDP + mannose-6-phosphate  (cytosol)
   Genes: HKDC1 or HK1 or HK2 or HK3
   Evidence: PMID 16906315, 7061426, 7150652, 8717435

71. ITP:D-glucosamine 6-phosphotransferase (MAR04495), EC 2.7.1.1
   glucosamine + ITP → glucosamine-6-phosphate + H+ + IDP  (cytosol)
   Genes: HKDC1 or HK1 or HK2 or HK3
   Evidence: PMID 16906315, 7061426, 7150652, 8717435

72. 2'-deoxyadenosine 5'-triphosphate:oxydized-thioredoxin 2'-oxidoreductase (MAR04611), EC 1.17.4.1
   ATP + thioredoxin → dATP + H2O + oxidized thioredoxin  (cytosol)
   Genes: (RRM2B and TXN2 and RRM1 and RRM2) or (RRM2B and TXN and RRM1 and RRM2)
   Evidence: PMID 6121703, 8074691

73. dATP:D-glucose 6-phosphotransferase (MAR04487), EC 2.7.1.1
   dATP + glucose → dADP + glucose-6-phosphate + H+  (cytosol)
   Genes: HKDC1 or HK1 or HK2 or HK3
   Evidence: PMID 16906315, 7061426, 7150652, 8717435

74. dATP:pyruvate 2-O-phosphotransferase (MAR04421), EC 2.7.1.40
   dADP + H+ + PEP → dATP + pyruvate  (cytosol)
   Genes: PKM or PKLR
   Evidence: PMID 1009117, 7154942

75. dATP:D-fructose 6-phosphotransferase (MAR04489), EC 2.7.1.1
   dATP + fructose → dADP + fructose-6-phosphate + H+  (cytosol)
   Genes: HKDC1 or HK1 or HK2 or HK3
   Evidence: PMID 16906315, 7061426, 7150652, 8717435

76. ATP:dAMP phosphotransferase (MAR04480), EC 2.7.4.11, 2.7.4.3
   ADP + dADP ⇌ ATP + dAMP  (cytosol)
   Genes: AK2 or ACADVL or AK6 or ACOX3 or AK1 or ACADM or AK7 or AK3 or ACAD8 or AK5 or AK9 or AK4 or AK8 or ACAD9
   Evidence: PMID 11768308

77. 2'-deoxyadenosine 5'-monophosphate phosphohydrolase (MAR04632), EC 3.1.3.5
   dAMP + H2O → deoxyadenosine + Pi  (cytosol)
   Genes: ACP3 or NT5C2 or NT5C1A or NT5C3A or NT5C or NT5E or NT5C3B or RBAK or NT5C1B or NT5M
   Evidence: PMID 11690631, 17405878, 6284244, 7999131

78. deoxyadenosine aminohydrolase (MAR04694), EC 3.5.4.4
   deoxyadenosine + H2O → deoxyinosine + NH3  (cytosol)
   Genes: ADA2 or ADA
   Evidence: PMID 12381379, 4625871, 9388

79. Deoxyadenosine:orthophosphate ribosyltransferase (MAR04695), EC 2.4.2.1, 2.4.2.4
   2-deoxy-D-ribose-1-phosphate + adenine ⇌ deoxyadenosine + Pi  (cytosol)
   Genes: PNP
   Evidence: PMID 2301, 37803

80. ATP:dADP phosphotransferase (MAR04044), EC 2.7.4.6
   ADP + dATP ⇌ ATP + dADP  (cytosol)
   Genes: NME3 or NME4 or NME7 or NME6 or NME1 or NME2
   Evidence: PMID 11768308

81. dATP:D-mannose 6-phosphotransferase (MAR04493), EC 2.7.1.1
   dATP + mannose → dADP + H+ + mannose-6-phosphate  (cytosol)
   Genes: HKDC1 or HK1 or HK2 or HK3
   Evidence: PMID 16906315, 7061426, 7150652, 8717435

82. dATP:D-glucosamine 6-phosphotransferase (MAR04496), EC 2.7.1.1
   dATP + glucosamine → dADP + glucosamine-6-phosphate + H+  (cytosol)
   Genes: HKDC1 or HK1 or HK2 or HK3
   Evidence: PMID 16906315, 7061426, 7150652, 8717435

83. 2'-deoxyadenosine 5'-diphosphate:oxidized-thioredoxin 2'-oxidoreductase (MAR04612), EC 1.17.4.1
   ADP + thioredoxin → dADP + H2O + oxidized thioredoxin  (cytosol)
   Genes: (RRM2B and TXN2 and RRM1 and RRM2) or (RRM2B and TXN and RRM1 and RRM2)
   Evidence: PMID 6121703, 8074691

84. 2'-deoxyguanosine 5'-triphosphate:oxydized-thioredoxin 2'-oxidoreductase (MAR04614), EC 1.17.4.1
   GTP + thioredoxin → dGTP + H2O + oxidized thioredoxin  (cytosol)
   Genes: (RRM2B and TXN2 and RRM1 and RRM2) or (RRM2B and TXN and RRM1 and RRM2)
   Evidence: PMID 6121703, 8074691

85. 2'-deoxyguanosine 5'-diphosphate:oxidized-thioredoxin 2'-oxidoreductase (MAR04615), EC 1.17.4.1
   GDP + thioredoxin → dGDP + H2O + oxidized thioredoxin  (cytosol)
   Genes: (RRM2B and TXN2 and RRM1 and RRM2) or (RRM2B and TXN and RRM1 and RRM2)
   Evidence: PMID 6121703, 8074691

86. 2'-deoxyuridine 5'-triphosphate:oxydized-thioredoxin 2'-oxidoreductase (MAR04617), EC 1.17.4.1
   CTP + thioredoxin → dCTP + H2O + oxidized thioredoxin  (cytosol)
   Genes: (RRM2B and TXN2 and RRM1 and RRM2) or (RRM2B and TXN and RRM1 and RRM2)
   Evidence: PMID 6121703, 8074691

87. 2'-deoxyuridine 5'-triphosphate:oxydized-thioredoxin 2'-oxidoreductase (MAR04618), EC 1.17.4.1
   thioredoxin + UTP → dUTP + H2O + oxidized thioredoxin  (cytosol)
   Genes: (RRM2B and TXN2 and RRM1 and RRM2) or (RRM2B and TXN and RRM1 and RRM2)
   Evidence: PMID 6121703, 8074691

88. 2'-deoxycytidine diphosphate:oxidized-thioredoxin 2'-oxidoreductase (MAR04619), EC 1.17.4.1
   CDP + thioredoxin → dCDP + H2O + oxidized thioredoxin  (cytosol)
   Genes: (RRM2B and TXN2 and RRM1 and RRM2) or (RRM2B and TXN and RRM1 and RRM2)
   Evidence: PMID 6121703, 8074691

89. 2'-deoxyuridine 5'-diphosphate:oxidized-thioredoxin 2'-oxidoreductase (MAR04621), EC 1.17.4.1
   thioredoxin + UDP → dUDP + H2O + oxidized thioredoxin  (cytosol)
   Genes: (RRM2B and TXN2 and RRM1 and RRM2) or (RRM2B and TXN and RRM1 and RRM2)
   Evidence: PMID 6121703, 8074691

90. 1-(5-phospho-D-ribosyl)-5-amino-4-imidazolecarboxylate carboxy-lyase (MAR04804), EC 4.1.1.21
   5-phosphoribosyl-4-carboxy-5-aminoimidazole + H+ ⇌ AIR + CO2  (cytosol)
   Genes: PAICS
   Evidence: PMID 4772278

91. 5'-Phosphoribosylformylglycinamide:L-glutamine amido-ligase (ADP-forming) (MAR04808), EC 6.3.5.3
   ATP + glutamine + H2O + N-formyl-GAR → 5-phosphoribosylformylglycinamidine + ADP + glutamate + H+ + Pi  (cytosol)
   Genes: PFAS
   Evidence: PMID 6722784

92. 2-(Formamido)-N1-(5-phosphoribosyl)acetamidine cyclo-ligase (ADP-forming) (MAR04802), EC 6.3.3.1
   5-phosphoribosylformylglycinamidine + ATP → ADP + AIR + 2 H+ + Pi  (cytosol)
   Genes: GART
   Evidence: PMID 4084560

93. 1-(5-Phosphoribosyl)-5-amino-4-carboxyimidazole:L-aspartate ligase (ADP-forming) (MAR04810), EC 6.3.2.6
   5-phosphoribosyl-4-carboxy-5-aminoimidazole + aspartate + ATP → ADP + H+ + Pi + SAICAR  (cytosol)
   Genes: PAICS
   Evidence: PMID 17224163

94. 1-(5'-Phosphoribosyl)-5-amino-4-(N-succinocarboxamide)-imidazole AMP-lyase (MAR04812), EC 4.3.2.2
   AICAR + fumarate ⇌ SAICAR  (cytosol)
   Genes: TNRC6B or ADSL
   Evidence: PMID 1872474

95. 10-Formyltetrahydrofolate:5'-phosphoribosyl-5-amino-4-imidazolecarboxamide formyltransferase (MAR04814), EC 2.1.2.3
   10-formyl-THF + AICAR ⇌ FAICAR + THF  (cytosol)
   Genes: ATIC
   Evidence: PMID 11381136

96. GTP:uridine 5'-phosphotransferase (MAR05301), EC 2.7.1.48
   GTP + uridine → GDP + H+ + UMP  (cytosol)
   Genes: UCK1 or UCK2 or UCKL1

97. MAR06603, EC 1.11.1.7
   H2O2 + urate ⇌ alloxan + 2 H+ + urea  (extracellular)
   Genes: PRDX6 or EPX or PXDN or LPO
   Evidence: PMID 10600166

98. ADP-ribose ribophosphohydrolase (MAR07144), EC 3.6.1.13, 3.6.1.53
   ADP-ribose + H2O → AMP + 2 H+ + ribose-5-phosphate  (cytosol)
   Genes: NUDT5 or ADPRM or NUDT9

99. Hypoxanthine:oxygen oxidoreductase (MAR08755), EC 1.17.3.2
   FAD + H2O + hypoxanthine → FADH2 + xanthine  (peroxisome)
   Genes: XDH

100. xanthine:NAD+ oxidoreductase (MAR04648), EC 1.17.1.4
   H2O + NAD+ + xanthine → H+ + NADH + urate  (peroxisome)
   Genes: XDH
   Evidence: PMID 11246119, 12632927

101. Xanthine:oxygen oxidoreductase (MAR04650), EC 1.17.3.2
   FAD + H2O + xanthine → FADH2 + urate  (peroxisome)
   Genes: XDH
   Evidence: PMID 16087479, 1643670, 16756494, 18600557, 8343533

102. Adenine aminohydrolase (MAR09797)
   adenine + H2O → hypoxanthine + NH3  (cytosol)

103. ATP:GDP phosphotransferase (MAR04016), EC 2.7.4.6
   ADP + GTP ⇌ ATP + GDP  (cytosol)
   Genes: NME3 or NME4 or NME7 or NME6 or NME1 or NME2
   Evidence: PMID 11768308

104. ATP:GDP phosphotransferase (MAR04018), EC 2.7.4.6
   ADP + GTP ⇌ ATP + GDP  (mitochondria)
   Genes: NME3 or NME4 or NME7 or NME6 or NME1 or NME2
   Evidence: PMID 11768308

105. ATP:dADP phosphotransferase (MAR04420), EC 2.7.4.6
   ADP + dATP → ATP + dADP  (mitochondria)
   Genes: NME3 or NME4 or NME7 or NME6 or NME1 or NME2
   Evidence: PMID 11768308

106. ATP:dGDP phosphotransferase (MAR04572), EC 2.7.4.6
   ADP + dGTP → ATP + dGDP  (mitochondria)
   Genes: NME3 or NME4 or NME7 or NME6 or NME1 or NME2
   Evidence: PMID 11768308, 2546816, 2832402

107. 3'-Nucleotidase (AMP), Lysosomal (MAR00046), EC 3.1.3.2
   H2O + 3-Adenosine Monophosphate → adenosine + Pi  (lysosome)
   Genes: ACP3 or ACP5 or ACP2 or ACP6

108. Peroxidase (MAR03263), EC 1.11.1.7
   H2O2 + urate ⇌ 2 H+ + urea + alloxan  (nucleus)
   Genes: MPO
   Evidence: PMID 10600166

109. 5-hydroxy-2-oxo-4-ureido-2,5-dihydro-1H-imidazole-5-carboxylate carboxy-lyase [(S)-allantoin-forming] (MAR10116), EC 4.1.1.97
   H+ + 5-Hydroxy-2-oxo-4-ureido-2,5-dihydro-1H-imidazole-5-carboxylate → allantoin + CO2  (cytosol)
   Genes: URAD
   Evidence: PMID 16462750